AGORA2 Escherichia coli DEC8A: Valine, leucine, and isoleucine metabolism
Organism: Escherichia coli DEC8A
32 reactions and 36 genes.

1. acyl-CoA dehydrogenase (Isobutiryl-CoA), EC 1.3.8.1
   2 isobutyryl-CoA(4-) + O2 → 2 2-Methylprop-2-enoyl-CoA + 2 H2O  (cytosol)
   Genes: ECDEC8A_RS24320

2. (2S)-alpha-Leucine 2,3-aminomutase
   L-leucine ⇌ (3R)-beta-Leucine  (cytosol)
   Genes: ECDEC8A_RS13530

3. dihydroxy-acid dehydratase (2,3-dihydroxy-3-methylbutanoate), EC 4.2.1.9
   (R)-2,3-Dihydroxy-3-methylbutanoate → 3-methyl-2-oxobutanoate + H2O  (cytosol)
   Genes: 868170.3.4449.peg

4. 3-methyl-2-oxobutanoate synthase, EC 2.3.3.13, 4.1.3.12
   3-Carboxy-3-hydroxy-4-methylpentanoate + CoA + H+ ⇌ 3-methyl-2-oxobutanoate + Acetyl-CoA + H2O  (cytosol)
   Genes: 868170.3.108.peg

5. Valine Transaminase, EC 2.6.1.42, 2.6.1.6
   2-Oxoglutarate + L-valine ⇌ 3-methyl-2-oxobutanoate + L-glutamate  (cytosol)
   Genes: 868170.3.4448_18.peg

6. Valine-pyruvate aminotransferase, reversible, EC 2.6.1.66
   Pyruvate + L-valine ⇌ 3-methyl-2-oxobutanoate + L-alanine  (cytosol)
   Genes: 868170.3.4207.peg

7. Isoleucine Transaminase, EC 2.6.1.42
   2-Oxoglutarate + L-isoleucine ⇌ 3-methyl-2-oxopentanoate + L-glutamate  (cytosol)
   Genes: 868170.3.4448_18.peg

8. 2-oxoisovalerate dehydrogenase (acylating; 3-methyl-2-oxopentanoate), EC 1.2.1.25
   3-methyl-2-oxopentanoate + CoA + NAD+ → 2-methylbutanoyl-CoA(4-) + CO2 + NADH  (cytosol)

9. (S)-2-methylbutanoyl-CoA:oxygen 2,3-oxidoreductase, EC 1.3.8.1
   2 2-methylbutanoyl-CoA(4-) + O2 → 2 2-methylcrotonoyl-CoA(4-) + 2 H2O  (cytosol)
   Genes: ECDEC8A_RS24320

10. Leucine Transaminase, EC 2.6.1.42, 2.6.1.6, 2.6.1.67
   2-Oxoglutarate + L-leucine ⇌ 4-methyl-2-oxopentanoate + L-glutamate  (cytosol)
   Genes: 868170.3.4448_18.peg

11. 2-oxoisovalerate dehydrogenase (acylating; 4-methyl-2-oxopentaoate), EC 1.2.1.25
   4-methyl-2-oxopentanoate + CoA + NAD+ ⇌ CO2 + Isovaleryl-CoA + NADH  (cytosol)

12. 3 hydroxyisobutyrate dehydrogenase, EC 1.1.1.31
   3-hydroxy-2-methylpropanoate + NAD+ → 2-methyl-3-oxopropanoate + H+ + NADH  (cytosol)
   Genes: ECDEC8A_RS13185 or ECDEC8A_RS05670

13. (2R,3S)-3-methylmalate:NAD+ oxidoreductase
   D-erythro-3-Methylmalate + NAD+ → 2-Oxobutanoate + CO2 + NADH  (cytosol)
   Genes: 868170.3.107.peg

14. (S)-2-Aceto-2-hydroxybutanoate pyruvate-lyase (carboxylating), EC 2.2.1.6
   2-Oxobutanoate + Hydroxy ethyl Thiamin diphosphate ⇌ (S)-2-Aceto-2-hydroxybutanoate + Thiamine diphosphate  (cytosol)
   Genes: 868170.3.112_6.peg or 868170.3.113_7.peg or 868170.3.4347_7.peg or 868170.3.4348_6.peg or 868170.3.4446_6.peg or 868170.3.4447_7.peg

15. (S)-2-Aceto-2-hydroxybutanoate isomerase, EC 1.1.1.86, 5.4.99.3
   (S)-2-Aceto-2-hydroxybutanoate ⇌ (R)-3-Hydroxy-3-methyl-2-oxopentanoate  (cytosol)
   Genes: (ECDEC8A_RS06035 or WP_000024951.1) or (WP_000024951.1 or ECDEC8A_RS06035)

16. (R)-2,3-Dihydroxy-3-methylpentanoate:NADP+ oxidoreductase, EC 1.1.1.86
   (R)-2,3-Dihydroxy-3-methylpentanoate + NADP+ ⇌ (R)-3-Hydroxy-3-methyl-2-oxopentanoate + H+ + NADPH  (cytosol)
   Genes: (WP_000024951.1 or ECDEC8A_RS06035) or (ECDEC8A_RS06035 or WP_000024951.1)

17. ketol-acid reductoisomerase (2-Acetolactate), EC 1.1.1.86
   (S)-2-Aceto-2-hydroxybutanoate + H+ + NADPH ⇌ (R)-2,3-Dihydroxy-3-methylpentanoate + NADP+  (cytosol)
   Genes: 868170.3.4452.peg

18. Dihydroxy-acid dehydratase (2,3-dihydroxy-3-methylpentanoate), EC 4.2.1.9
   (R)-2,3-Dihydroxy-3-methylpentanoate → 3-methyl-2-oxopentanoate + H2O  (cytosol)
   Genes: 868170.3.4449.peg

19. pyruvatethiamin diphosphate acetaldehydetransferase, EC 2.2.1.6
   H+ + Pyruvate + Thiamine diphosphate → CO2 + Hydroxy ethyl Thiamin diphosphate  (cytosol)
   Genes: ((ECDEC8A_RS06525 or WP_001252744.1 or ECDEC8A_RS06060 or ECDEC8A_RS25130) and (ECDEC8A_RS06065 or ECDEC8A_RS25135 or ECDEC8A_RS06520)) or (ECDEC8A_RS24970 or WP_000003820.1) or WP_000168480.1

20. 2-Acetolactate pyruvate-lyase (carboxylating), EC 2.2.1.6
   (S)-2-Acetolactate + Thiamine diphosphate ⇌ Hydroxy ethyl Thiamin diphosphate + Pyruvate  (cytosol)
   Genes: 868170.3.112_6.peg or 868170.3.113_7.peg or 868170.3.4347_7.peg or 868170.3.4348_6.peg or 868170.3.4446_6.peg or 868170.3.4447_7.peg

21. acetolactate synthase, EC 2.2.1.6
   H+ + 2 Pyruvate → (S)-2-Acetolactate + CO2  (cytosol)
   Genes: WP_000168480.1

22. (S)-2-Acetolactate isomerase, EC 5.4.99.3, 1.1.1.86
   (S)-2-Acetolactate ⇌ 2-Oxo-3-hydroxyisovalerate  (cytosol)
   Genes: 868170.3.4452.peg

23. ketol-acid reductoisomerase (2,3-dihydroxy-3-methylbutanoate), EC 1.1.1.86
   (R)-2,3-Dihydroxy-3-methylbutanoate + NADP+ ⇌ 2-Oxo-3-hydroxyisovalerate + H+ + NADPH  (cytosol)
   Genes: 868170.3.4452.peg

24. ketol-acid reductoisomerase (2,3-dihydroxy-3-methylbutanoate), EC 1.1.1.86
   (R)-2,3-Dihydroxy-3-methylbutanoate + NADP+ ⇌ (S)-2-Acetolactate + H+ + NADPH  (cytosol)
   Genes: 868170.3.4452.peg

25. Lipoamide synthase, EC 1.2.4.1
   S-Acetyldihydrolipoamide + Thiamine diphosphate → Hydroxy ethyl Thiamin diphosphate + lipoamide  (cytosol)
   Genes: ECDEC8A_RS24970 or WP_000003820.1

26. 3-isopropylmalate dehydrogenase (EC 1.1.1.85)
   3-Carboxy-2-hydroxy-4-methylpentanoate + NAD+ ⇌ 3-Carboxy-4-methyl-2-oxopentanoate + H+ + NADH  (cytosol)
   Genes: 868170.3.107.peg

27. 2-Oxo-4-methyl-3-carboxypentanoate decarboxylation, EC 1.1.1.85
   3-Carboxy-4-methyl-2-oxopentanoate + H+ → 4-methyl-2-oxopentanoate + CO2  (cytosol)

28. 3-isopropylmalate dehydratase, EC 4.2.1.33
   3-Carboxy-2-hydroxy-4-methylpentanoate ⇌ 2-Isopropylmaleate + H2O  (cytosol)
   Genes: 868170.3.105_16.peg or 868170.3.106_15.peg

29. 2-isopropylmalate hydratase, EC 4.2.1.33
   2-Isopropylmaleate + H2O ⇌ 3-Carboxy-3-hydroxy-4-methylpentanoate  (cytosol)
   Genes: 868170.3.105_16.peg or 868170.3.106_15.peg

30. 2-Methylacetyl-CoA thiolase, EC 2.3.1.16
   2-methylacetoacetyl-CoA(4-) + CoA → Acetyl-CoA + Propanoyl-CoA  (cytosol)
   Genes: WP_000438716.1 or ECDEC8A_RS13180 or WP_000531954.1 or ECDEC8A_RS05675

31. Methylmalonyl Coenzyme A Decarboxylase, EC 4.1.1.9
   H+ + (S)-methylmalonyl-CoA(5-) → CO2 + Propanoyl-CoA  (cytosol)
   Genes: ECDEC8A_RS10470 or WP_000122080.1

32. (2R,3S)-2-methylmalyl-CoA hydro-lyase (2-methylfumaryl-CoA-forming)
   L-erythro-3-Methylmalyl-CoA ⇌ H2O + H+ + Mesaconyl-CoA  (cytosol)
   Genes: ECDEC8A_RS13185 or ECDEC8A_RS05670